AGORA 1.03 Campylobacter upsaliensis JV21: Arginine and proline metabolism
Organism: Campylobacter upsaliensis JV21
13 reactions and 10 genes.

1. 5-deoxyadenosine nuclosidase (5DOAN)
   5-Deoxyadenosine + H2O -> 5-deoxyribose + Adenine  (cytosol)

2. N-acetylornithine carbamoyltransferase (ACOCT)
   N(2)-acetyl-L-ornithine + Carbamoyl phosphate -> N-Acetyl-L-citrulline + phosphate  (cytosol)
   Genes: 888826.3.peg.1512

3. acetylornithine transaminase (ACOTA), EC 2.6.1.11
   N(2)-acetyl-L-ornithine + 2-Oxoglutarate <-> 2-acetamido-5-oxopentanoate + L-glutamate(1-)  (cytosol)
   Genes: 888826.3.peg.1292

4. ornithine transacetylase (ORNTAC), EC 2.3.1.35
   N(2)-acetyl-L-ornithine + L-glutamate(1-) <-> N-acetyl-L-glutamate(2-) + Ornithine  (cytosol)

5. acetylglutamate kinase (ACGK), EC 2.7.2.8
   N-acetyl-L-glutamate(2-) + ATP -> N-acetyl-L-gamma-glutamyl phosphate(3-) + ADP  (cytosol)
   Genes: 888826.3.peg.1293

6. arginine decarboxylase (ARGDC), EC 4.1.1.19
   L-argininium(1+) + H+ -> agmatinium(2+) + CO2  (cytosol)
   Genes: 888826.3.peg.1588

7. Agmantine deiminase (AGMD)
   agmatinium(2+) + H2O -> N-Carbamoylputrescine + Ammonium  (cytosol)
   Genes: 888826.3.peg.348

8. N-Carbamoylputrescine amidase (NCPTRCA)
   H2O + 2 H+ + N-Carbamoylputrescine -> CO2 + Ammonium + Putrescine  (cytosol)
   Genes: 888826.3.peg.350

9. L-Erythro-4-Hydroxyglutamate:2-Oxoglutarate Aminotransferase (EHGLAT), EC 2.6.1.23
   2-Oxoglutarate + erythro-4-hydroxy-L-glutamate(1-) -> 4-hydroxy-2-oxoglutarate(2-) + L-glutamate(1-)  (cytosol)
   Genes: 888826.3.peg.1579 or 888826.3.peg.244

10. L-ProlineNADP+ 5-oxidoreductase (P5CRyr)
   NADP+ + L-proline <-> 1-Pyrroline-5-carboxylate + 2 H+ + NADPH  (cytosol)
   Genes: 888826.3.peg.31

11. L-ProlineNAD+ 5-Oxidoreductase (PRO1x), EC 1.5.1.2, 1.5.99.8
   NAD+ + L-proline -> 1-Pyrroline-5-carboxylate + 2 H+ + NADH  (cytosol)
   Genes: 888826.3.peg.31

12. Proline Dehydrogenase (PROD2), EC 1.5.-.-, 1.5.99.8
   FAD + L-proline -> 1-Pyrroline-5-carboxylate + FADH2 + H+  (cytosol)
   Genes: 888826.3.peg.1218

13. Proline dehydrogenase (trans-4-Hydroxy-L-proline) (PROD3)
   trans-4-hydroxy-L-proline + FAD <-> L-1-Pyrroline-3-hydroxy-5-carboxylate + FADH2 + H+  (cytosol)
   Genes: 888826.3.peg.1218

Genes: 888826.3.peg.1293, 888826.3.peg.1512, 888826.3.peg.1292, 888826.3.peg.348, 888826.3.peg.1588, 888826.3.peg.1579, 888826.3.peg.244, 888826.3.peg.350, 888826.3.peg.31, 888826.3.peg.1218